One subsystem of iJO1366 (lgerlin/xfas-metabolic-model), a genome-scale metabolic model of an organism or community that the file does not name: 25 reactions.
The model file names no subsystems; reactions are grouped by the subsystem or pathway that their identifiers have in BiGG, VMH, KEGG or MetaCyc, so a group may be only a fragment of its pathway.

1. aspartate carbamoyltransferase, EC 2.1.3.2
   Carbamoyl phosphate + L-Aspartate → H+ + Phosphate + N-Carbamoyl-L-aspartate  (cytoplasm)

2. dihydroorotase, EC 3.5.2.3
   H2O + (S)-Dihydroorotate ⇌ N-Carbamoyl-L-aspartate + H+  (cytoplasm)

3. orotate phosphoribosyltransferase, EC 2.4.2.10
   Diphosphate + Orotidine 5'-phosphate ⇌ 5-Phospho-alpha-D-ribose 1-diphosphate + Orotate  (cytoplasm)

4. glutamine phosphoribosyldiphosphate amidotransferase, EC 2.4.2.14
   H2O + L-Glutamine + 5-Phospho-alpha-D-ribose 1-diphosphate → Diphosphate + 5-Phospho-beta-D-ribosylamine + L-Glutamate  (cytoplasm)

5. phosphoribosylglycinamide synthase, EC 6.3.4.13
   5-Phospho-beta-D-ribosylamine + Glycine + ATP ⇌ H+ + Phosphate + ADP + N1-(5-Phospho-D-ribosyl)glycinamide  (cytoplasm)

6. GAR transformylase-T, EC 2.1.2, 2.1.2.-
   ATP + Formate + N1-(5-Phospho-D-ribosyl)glycinamide → N2-Formyl-N1-(5-phospho-D-ribosyl)glycinamide + H+ + Phosphate + ADP  (cytoplasm)

7. phosphoribosylformylglycinamidine synthase, EC 6.3.5.3
   H2O + N2-Formyl-N1-(5-phospho-D-ribosyl)glycinamide + L-Glutamine + ATP → H+ + Phosphate + 2-(Formamido)-N1-(5-phospho-D-ribosyl)acetamidine + ADP + L-Glutamate  (cytoplasm)

8. phosphoribosylaminoimidazole synthase, EC 6.3.3.1
   2-(Formamido)-N1-(5-phospho-D-ribosyl)acetamidine + ATP → 5-amino-1-(5-phospho-D-ribosyl)imidazole + 2 H+ + Phosphate + ADP  (cytoplasm)

9. phosphoribosylaminoimidazole carboxylase, EC 6.3.4.18
   5-amino-1-(5-phospho-D-ribosyl)imidazole + Bicarbonate + ATP → 5-phosphoribosyl-5-carboxyaminoimidazole + H+ + Phosphate + ADP  (cytoplasm)

10. phosphoribosylaminoimidazole carboxylase (mutase rxn), EC 5.4.99.18
   5-amino-1-(5-phospho-D-ribosyl)imidazole-4-carboxylate ⇌ 5-phosphoribosyl-5-carboxyaminoimidazole  (cytoplasm)

11. phosphoribosylglycinamide formyltransferase, EC 2.1.2.2
   10-Formyltetrahydrofolate + N1-(5-Phospho-D-ribosyl)glycinamide ⇌ N2-Formyl-N1-(5-phospho-D-ribosyl)glycinamide + H+ + 5,6,7,8-Tetrahydrofolate  (cytoplasm)

12. phosphoribosylaminoimidazolecarboxamide formyltransferase, EC 2.1.2.3
   5-Amino-1-(5-Phospho-D-ribosyl)imidazole-4-carboxamide + 10-Formyltetrahydrofolate ⇌ 5-Formamido-1-(5-phospho-D-ribosyl)imidazole-4-carboxamide + 5,6,7,8-Tetrahydrofolate  (cytoplasm)

13. IMP cyclohydrolase, EC 2.1.2.3, 3.5.4.10
   H2O + IMP ⇌ 5-Formamido-1-(5-phospho-D-ribosyl)imidazole-4-carboxamide  (cytoplasm)

14. phosphoribosylaminoimidazolesuccinocarboxamide synthase, EC 6.3.2.6
   5-amino-1-(5-phospho-D-ribosyl)imidazole-4-carboxylate + ATP + L-Aspartate → H+ + Phosphate + (S)-2-[5-Amino-1-(5-phospho-D-ribosyl)imidazole-4-carboxamido]succinate + ADP  (cytoplasm)

15. adenylosuccinate lyase, EC 4.3.2.2
   (S)-2-[5-Amino-1-(5-phospho-D-ribosyl)imidazole-4-carboxamido]succinate ⇌ Fumarate + 5-Amino-1-(5-Phospho-D-ribosyl)imidazole-4-carboxamide  (cytoplasm)

16. Fumarate dependent DHORD, EC 1.3.98.1
   Fumarate + (S)-Dihydroorotate → Orotate + Succinate  (cytoplasm)

17. adenylsuccinate lyase, EC 4.3.2.2
   N6-(1,2-Dicarboxyethyl)-AMP ⇌ AMP + Fumarate  (cytoplasm)

18. dihydroorotic acid (menaquinone-8)
   Menaquinone 8 + (S)-Dihydroorotate → Orotate + Menaquinol 8  (cytoplasm)

19. dihydoorotic acid dehydrogenase (quinone8)
   Ubiquinone-8 + (S)-Dihydroorotate → Ubiquinol-8 + Orotate  (cytoplasm)

20. orotidine-5'-phosphate decarboxylase, EC 4.1.1.23
   Orotidine 5'-phosphate + H+ → CO2 + UMP  (cytoplasm)

21. CTP synthase (glutamine), EC 6.3.4.2
   UTP + H2O + L-Glutamine + ATP → 2 H+ + Phosphate + CTP + ADP + L-Glutamate  (cytoplasm)

22. adenylosuccinate synthase, EC 6.3.4.4
   IMP + GTP + L-Aspartate → N6-(1,2-Dicarboxyethyl)-AMP + GDP + 2 H+ + Phosphate  (cytoplasm)

23. IMP dehydrogenase, EC 1.1.1.205
   H2O + IMP + NAD+ → NADH + H+ + Xanthosine 5'-phosphate  (cytoplasm)

24. GMP synthase, EC 6.3.5.2
   H2O + L-Glutamine + ATP + Xanthosine 5'-phosphate → AMP + Diphosphate + 2 H+ + GMP + L-Glutamate  (cytoplasm)

25. GMP reductase, EC 1.7.1.7
   2 H+ + NADPH + GMP → NADP+ + IMP + Ammonium  (cytoplasm)

Subsystem: Purine and Pyrimidine Biosynthesis